Sulfur cycle - Halorussus gelatinilyticus
KEGG pathway haxz01320
Organism: Halorussus gelatinilyticus (Prokaryotes > Archaea > Methanobacteriota > Halorussus)
Derived from the reference map by orthology, which does not show that the pathway is active here.
Class: Pathway map

## Reactions
  3'-Phosphoadenylyl sulfate => Sulfite. Thioredoxin + 3'-Phosphoadenylyl sulfate <=> Thioredoxin disulfide + Sulfite + Adenosine 3',5'-bisphosphate (R02021, EC 1.8.4.8). Catalysed by phosphoadenosine phosphosulfate reductase: M0R88_13140.
  Hydrogen sulfide => L-Cysteine. O-Acetyl-L-serine + Hydrogen sulfide <=> L-Cysteine + Acetate (R00897, EC 2.5.1.47). Catalysed by cysteine synthase: M0R88_17720.
